EColiGenomeScale (ECGS) (klamt-lab/CommModelPy): Transport, Outer Membrane
Organism: an organism or community that the file does not name
45 reactions.
The model file names no subsystems; reactions are grouped by the subsystem or pathway that their identifiers have in BiGG, VMH, KEGG or MetaCyc, so a group may be only a fragment of its pathway.

- 1,4-alpha-D-glucan [extracellular space] → 1,4-alpha-D-glucan [periplasm]. 1,4-alpha-D-glucan transport via diffusion (extracellular to periplasm) irreversible (EC 2.4.1.161), no gene assigned.
- N-Acetylneuraminate [extracellular space] ⇌ N-Acetylneuraminate [periplasm]. N-acetylneuraminate transport via diffusion (extracellular to periplasm), no gene assigned.
- Adenosine [extracellular space] ⇌ Adenosine [periplasm]. Adenosine transport via diffusion (extracellular to periplasm), no gene assigned.
- Adenosylcobalamin [extracellular space] + H+ [periplasm] → H+ [cytosol] + Adenosylcobalamin [periplasm]. Adenosylcobalimin transport via ton system (extermal), no gene assigned.
- aerobactinminusFe3 [periplasm] + H+ [periplasm] → H+ [cytosol] + aerobactinminusFe3 [extracellular space]. Aerobactin secretion (to extracellular), no gene assigned.
- Aerobactin [extracellular space] + H+ [periplasm] → H+ [cytosol] + Aerobactin [periplasm]. Aerobactin transport via ton system (extracellular), no gene assigned.
- Cobinamide [extracellular space] + H+ [periplasm] → H+ [cytosol] + Cobinamide [periplasm]. Cobinamide transport via ton system (extermal), no gene assigned.
- Cob(I)alamin [extracellular space] + H+ [periplasm] → H+ [cytosol] + Cob(I)alamin [periplasm]. Cob(1)alamin transport via ton system (extermal), no gene assigned.
- Chloramphenicol [periplasm] + H+ [periplasm] → H+ [cytosol] + Chloramphenicol [extracellular space]. Chloramphenicol transport via TolC system, no gene assigned.
- coprogen [extracellular space] + H+ [periplasm] → H+ [cytosol] + coprogen [periplasm]. Coprogen transport via ton system (extracellular), no gene assigned.
- Cu+ [cytosol] + H+ [extracellular space] → H+ [cytosol] + Cu+ [extracellular space]. Copper transport out via proton antiport, no gene assigned.
- Deoxyadenosine [extracellular space] ⇌ Deoxyadenosine [periplasm]. Deoxyadenosine transport via diffusion (extracellular to periplasm), no gene assigned.
- Deoxycytidine [extracellular space] ⇌ Deoxycytidine [periplasm]. Deoxycytidine transport via diffusion (extracellular to periplasm), no gene assigned.
- Dodecanoate(n-C12:0) [extracellular space] → Dodecanoate(n-C12:0) [periplasm]. Fatty acid (dodecanoate) transport via facilitated irreversible diffusion (extracellular to periplasm), no gene assigned.
- doxorubicin [periplasm] + H+ [periplasm] → H+ [cytosol] + doxorubicin [extracellular space]. Doxorubicin transport via TolC system, no gene assigned.
- Deoxyuridine [extracellular space] ⇌ Deoxyuridine [periplasm]. Deoxyuridine transport via diffusion (extracellular to periplasm), no gene assigned.
- Fe(III)dicitrate [extracellular space] + H+ [periplasm] → H+ [cytosol] + Fe(III)dicitrate [periplasm]. Ferric-dicitrate transport via ton system (extracellular), no gene assigned.
- ferric2,3-dihydroxybenzoylserine [extracellular space] + H+ [periplasm] → H+ [cytosol] + ferric2,3-dihydroxybenzoylserine [periplasm]. Ferric 2,3-dihydroxybenzoylserine transport via ton system (extracellular), no gene assigned.
- Fe(III)hydroxamate [extracellular space] + H+ [periplasm] → H+ [cytosol] + Fe(III)hydroxamate [periplasm]. Fe(III)hydroxamine transport via ton system (extracellular), no gene assigned.
- Ferrichrome [extracellular space] + H+ [periplasm] → H+ [cytosol] + Ferrichrome [periplasm]. Ferrichrome transport via ton system (extracellular), no gene assigned.
- Fe-enterobactin [extracellular space] + H+ [periplasm] → H+ [cytosol] + Fe-enterobactin [periplasm]. Fe-enterobactin transport via ton system (extracellular), no gene assigned.
- ferroxamine [extracellular space] + H+ [periplasm] → H+ [cytosol] + ferroxamine [periplasm]. Ferroxamine transport via ton system (extracellular), no gene assigned.
- fusidicacid [periplasm] + H+ [periplasm] → H+ [cytosol] + fusidicacid [extracellular space]. Fusidic acid transport via TolC system, no gene assigned.
- Guanine [extracellular space] ⇌ Guanine [periplasm]. Guanine transport via diffusion (extracellular to periplasm), no gene assigned.
- Hexadecanoate(n-C16:0) [extracellular space] → Hexadecanoate(n-C16:0) [periplasm]. Hexadecanoate transport via facilitated irreversible diffusion (extracellular to periplasm), no gene assigned.
- Hexadecenoate(n-C16:1) [extracellular space] → Hexadecenoate(n-C16:1) [periplasm]. Hexadecenoate transport via facilitated irreversible diffusion (extracellular to periplasm), no gene assigned.
- Inosine [extracellular space] ⇌ Inosine [periplasm]. Inosine transport via diffusion (extracellular to periplasm), no gene assigned.
- Maltohexaose [extracellular space] → Maltohexaose [periplasm]. Maltohexaose transport via diffusion (extracellular to periplasm) irreversible, no gene assigned.
- Maltopentaose [extracellular space] → Maltopentaose [periplasm]. MaltopentaoseMaltotriose transport via diffusion (extracellular to periplasm) irreversible, no gene assigned.
- Maltotriose [extracellular space] → Maltotriose [periplasm]. Maltotriose transport via diffusion (extracellular to periplasm) irreversible, no gene assigned.
- Maltotetraose [extracellular space] → Maltotetraose [periplasm]. MaltotetraoseMaltotriose transport via diffusion (extracellular to periplasm) irreversible, no gene assigned.
- Maltose [extracellular space] → Maltose [periplasm]. MaltoseMaltotriose transport via diffusion (extracellular to periplasm) irreversible, no gene assigned.
- H+ [periplasm] + minocycline [periplasm] → H+ [cytosol] + minocycline [extracellular space]. Minocycline transport via TolC system, no gene assigned.
- myo-Inositolhexakisphosphate [extracellular space] → myo-Inositolhexakisphosphate [periplasm]. Myo-inositol phosphate transport via diffusion (extracellular to periplasm), no gene assigned.
- octadecanoate(n-C18:0) [extracellular space] → octadecanoate(n-C18:0) [periplasm]. Octadecanoate transport via facilitated irreversible diffusion (extracellular to periplasm), no gene assigned.
- octadecenoate(n-C18:1) [extracellular space] → octadecenoate(n-C18:1) [periplasm]. Octadecenoate (n-C18:1) transport via facilitated irreversible diffusion (extracellular to periplasm), no gene assigned.
- Protoheme [periplasm] → Protoheme [extracellular space]. Protoheme transport irreversible out via diffusion (periplasm to extracellular), no gene assigned.
- tetradecanoate(n-C14:0) [extracellular space] → tetradecanoate(n-C14:0) [periplasm]. Tetradecanoate transport via facilitated irreversible diffusion (extracellular to periplasm), no gene assigned.
- tetradecenoate(n-C14:1) [extracellular space] → tetradecenoate(n-C14:1) [periplasm]. Tetradecenoate transport via facilitated irreversible diffusion (extracellular to periplasm), no gene assigned.
- H+ [periplasm] + tetracycline [periplasm] → H+ [cytosol] + tetracycline [extracellular space]. Tetracycline transport via TolC system, no gene assigned.
- Uridine [extracellular space] ⇌ Uridine [periplasm]. Uridine transport via diffusion (extracellular to periplasm), no gene assigned.
- novobiocin [extracellular space] ⇌ novobiocin [periplasm]. Novobiocin transport via diffusion (extracellular to periplasm), no gene assigned.
- H+ [periplasm] + novobiocin [periplasm] → H+ [cytosol] + novobiocin [extracellular space]. Novobiocin transport via TolC system, no gene assigned.
- rifampin [extracellular space] ⇌ rifampin [periplasm]. Rifampin transport via diffusion (extracellular to periplasm), no gene assigned.
- H+ [periplasm] + rifampin [periplasm] → H+ [cytosol] + rifampin [extracellular space]. Rifampin transport via TolC system, no gene assigned.